Riboflavin metabolism in an organism or community that the file does not name
Subsystem of ModelinRefCondition_3mob_c (bgoli/cbmpy-dev), a genome-scale metabolic model of an organism or community that the file does not name. It holds 3 reactions.
The model file names no subsystems; reactions are grouped by the subsystem or pathway that their identifiers have in BiGG, VMH, KEGG or MetaCyc, so a group may be only a fragment of its pathway.

1. acid phosphatase (FMN) (ACP1_FMN), EC 3.1.3.102, 3.1.3.2
   H2O + FMN -> Phosphate + Riboflavin  (cytosol)

2. GTP cyclohydrolase II (GTPCII)
   3 H2O + GTP -> 2 H+ + Diphosphate + Formate + 2,5-Diamino-6-hydroxy-4-(5'-phosphoribosylamino)-pyrimidine  (cytosol)

3. diaminohydroxyphosphoribosylaminopyrimidine deaminase (DHPPDA)
   H+ + H2O + 2,5-Diamino-6-hydroxy-4-(5'-phosphoribosylamino)-pyrimidine -> Ammonium + 5-Amino-6-(5'-phosphoribosylamino)uracil  (cytosol)